One subsystem of workspaceWorkingMsiModel25Aug (franciscozorrilla/Chalmers-iGEM2018), a genome-scale metabolic model of an organism or community that the file does not name: 6 reactions.

1. HMR_7624, EC 3.2.2.19
   [protein]-omega-N-(ADP-D-ribosyl)-L-arginine + H2O -> [protein]-L-arginine + ADP-ribose  (system)

2. HMR_7622, EC 3.5.3.15
   [protein]-L-arginine + H2O -> [protein]-L-citrulline + NH3  (system)

3. HMR_7626, EC 3.2.2.19
   H2O + N(omega)-(ADP-D-ribosyl)-L-arginine -> ADP-ribose + arginine  (system)

4. HMR_7621
   arginine -> [protein]-L-arginine + H2O  (system)

5. HMR_7617, EC 2.7.10.1, 2.7.10.2, 2.7.12.1, 2.7.12.2
   [protein]-L-tyrosine + ATP -> [protein]-tyrosine-phosphate + ADP  (system)

6. HMR_7618, EC 3.1.3.48
   [protein]-tyrosine-phosphate + H2O -> [protein]-L-tyrosine + Pi  (system)

Subsystem: Protein modification